AGORA2 Streptococcus pneumoniae GA43264: Fructose and mannose metabolism
Organism: Streptococcus pneumoniae GA43264
8 reactions and 8 genes.

reaction | equation | compartment | EC | gene rule | PMID
FBA2: D-Fructose 1-Phosphate D-Glyceraldehyde-3-Phosphate-Lyase | D-Fructose 1-phosphate ⇌ Dihydroxyacetone phosphate + D-Glyceraldehyde | cytosol | 4.1.2.13 | CN16_RS06130 | -
FCLPA: L-fuculose 1-phosphate aldolase | L-Fuculose 1-phosphate ⇌ Dihydroxyacetone phosphate + (S)-lactaldehyde | cytosol | 4.1.2.17 | CN16_RS13940 | -
FCI: L-fucose isomerase | L-fucose ⇌ L-fuculose | cytosol | 5.3.1.25 | CN16_RS13900 | -
FCLK: L-fuculokinase | ATP + L-fuculose → ADP + L-Fuculose 1-phosphate + H+ | cytosol | 2.7.1.51 | CN16_RS13945 | -
HEX7: Hexokinase (D-Fructose:ATP) | ATP + D-Fructose → ADP + D-Fructose 6-phosphate + H+ | cytosol | 2.7.1.1, 2.7.1.4 | CN16_RS11655 | -
M1PD: mannitol-1-phosphate 5-dehydrogenase | D-Mannitol 1-phosphate + NAD+ ⇌ D-Fructose 6-phosphate + H+ + NADH | cytosol | 1.1.1.17 | CN16_RS05215 | -
MAN6PI: Mannose-6-Phosphate Isomerase | D-Mannose 6-phosphate ⇌ D-Fructose 6-phosphate | cytosol | 5.3.1.8 | CN16_RS06725 | -
MANA4: Alpha-galactosidase (EC 3.2.1.22) | H2O + mannotriose (beta-1,4) ⇌ D-Galactose + Melibiose | cytosol | 3.2.1.22 | CN16_RS12480 | -

Genes: CN16_RS06130, CN16_RS13900, CN16_RS13945, CN16_RS13940, CN16_RS11655, CN16_RS05215, CN16_RS06725, CN16_RS12480